Path2Models BMID000000140279: Thiamine metabolism
Organism: Mycobacterium bovis BCG str. Mexico
11 reactions and 14 genes.
The model assigns no subsystems; reactions are grouped by the KEGG pathway of their KEGG reaction, so a group may be only a fragment of its pathway. Arrows are two-way because the pipeline did not curate directions.

reaction | equation | compartment | EC | gene rule | PMID
MNXR17317_i: glycine oxidase | 2-iminoacetate ⇌ glycine | intracellular | 1.4.3.19 | BCGMEX_0425 | -
MNXR48815_i: L-cysteine:[ThiI] sulfurtransferase | L-cysteine zwitterion + [Enzyme]-cysteine ⇌ L-alanine zwitterion + [Enzyme]-S-sulfanylcysteine | intracellular | 2.8.1.7 | BCGMEX_1497 or BCGMEX_3045c | -
MNXR55840_i: ATP:4-amino-2-methyl-5-phosphomethylpyrimidine phosphotransferase | 2-Methyl-4-amino-5-hydroxymethylpyrimidine diphosphate + ADP ⇌ ATP + 4-amino-2-methyl-5-phosphonatomethylpyrimidine(2-) | intracellular | 2.7.4.7 | BCGMEX_0432c or MetaCyc_GJXR_436_MONOMER | -
MNXR2985_i: ATP:4-amino-5-hydroxymethyl-2-methylpyrimidine 5-phosphotransferase | H(+) + ADP + 4-amino-2-methyl-5-phosphonatomethylpyrimidine(2-) ⇌ ATP + 4-amino-5-hydroxymethyl-2-methylpyrimidine | intracellular | 2.7.1.49 | BCGMEX_0432c or MetaCyc_GJXR_436_MONOMER | -
MNXR15334_i: R03472 | 4-amino-5-hydroxymethyl-2-methylpyrimidine ⇌ 5-amino-1-(5-phosphonato-D-ribosyl)imidazol-3-ium | intracellular | - | BCGMEX_0433c | -
MNXR55960_i: 2-methyl-4-amino-5-hydroxymethylpyrimidine-diphosphate:4-methyl-5-(2-phosphoethyl)-thiazole 2-methyl-4-aminopyridine-5-methenyltransferase | H(+) + 2-Methyl-4-amino-5-hydroxymethylpyrimidine diphosphate + 4-methyl-5-(2-phosphonatooxyethyl)thiazole(2-) ⇌ diphosphate(3-) + thiamine(1+) monophosphate(2-) | intracellular | 2.5.1.3 | BCGMEX_0424c or MetaCyc_GJXR_428_MONOMER | -
MNXR55959_i: ATP:thiamin-phosphate phosphotransferase | ATP + thiamine(1+) monophosphate(2-) ⇌ ADP + Thiamine diphosphate | intracellular | 2.7.4.16 | BCGMEX_2994c or MetaCyc_GJXR_3032_MONOMER | -
MNXR55934_i: Thiamin diphosphate phosphohydrolase | H2O + Thiamine diphosphate ⇌ H(+) + thiamine(1+) monophosphate(2-) + phosphate | intracellular | 3.6.1.15 | BCGMEX_2994c | -
MNXR1819_i: 1-Deoxy-D-xylulose-5-phosphate pyruvate-lyase (carboxylating) | H(+) + pyruvate + D-glyceraldehyde 3-phosphate ⇌ CO(2) + 1-deoxy-D-xylulose 5-phosphate(2-) | intracellular | 2.2.1.7 | BCGMEX_2688c or BCGMEX_3448c or MetaCyc_GJXR_2726_MONOMER or MetaCyc_GJXR_3491_MONOMER | -
MNXR2946_i: ATP:4-methyl-5-(2-hydroxyethyl)-thiazole 2-phosphotransferase | H(+) + ADP + 4-methyl-5-(2-phosphonatooxyethyl)thiazole(2-) ⇌ ATP + 5-(2-hydroxyethyl)-4-methylthiazole | intracellular | 2.7.1.50 | MetaCyc_GJXR_428_MONOMER | -
MNXR19154_i: 2-(2-carboxy-4-methylthiazol-5-yl)ethyl phosphate isomerase | 2-(2-carboxy-4-methylthiazol-5-yl)ethyl phosphate ⇌ (R,Z)- 2-(2-carboxy-4-methylthiazol-5(2H)-ylidene)ethyl phosphate | intracellular | 5.3.99.10 | - | -